bin_141 (David-Lee86/min-com-choc): peptidoglycan biosynthesis I (meso-diaminopimelate containing)
Organism: an organism or community that the file does not name
3 reactions and 2 genes.

- UDP-N-acetyl-α-D-muramoyl-L-alanyl-γ-D-glutamyl-meso-2,6-diaminopimeloyl-D-alanyl-D-alanine + di-trans,octa-cis-undecaprenyl phosphate -> Und-PP-Mur2Ac-L-Ala-γ-D-Glu-DAP-D-Ala-D-Ala + UMP in the cytosol. UDP-N-acetylmuramoyl-L-alanyl-D-glutamyl-meso-2,6-diaminopimelyl-D-alanyl-D-alanine:undecaprenyl-phosphate transferase, encoded by bin_141_contig3_292208_293290_+.
- Und-PP-Mur2Ac-L-Ala-γ-D-Glu-DAP-D-Ala-D-Ala + UDP-N-acetyl-α-D-glucosamine -> H+ + β-D-GlcNAc-(1→4)-Mur2Ac(oyl-L-Ala-γ-D-Glu-DAP-D-Ala-D-Ala)-PP-Und + UDP in the cytosol. UDP-N-acetyl-D-glucosamine:N-acetylmuramoyl-L-alanyl-D-glutamyl-meso-2,6-diaminopimelyl-D-alanyl-D-alanine-diphosphoundecaprenol 4-β-N-acetylglucosaminlytransferase, encoded by bin_141_contig3_295882_297030_+.
- β-D-GlcNAc-(1→4)-Mur2Ac(oyl-L-Ala-γ-D-Glu-DAP-D-Ala-D-Ala)-PP-Und [cytosol] + H+ [extracellular] -> β-D-GlcNAc-(1→4)-Mur2Ac(oyl-L-Ala-γ-D-Glu-DAP-D-Ala-D-Ala)-PP-Und [extracellular] + H+ [cytosol]. lipid II flippase, no gene assigned.